One subsystem of 1101_or_mb1_mdr_rdr_dp_mb2_lib_bz_fix (JorgeAEP/JorgeEspejel_MasterThesis), a genome-scale metabolic model of an organism or community that the file does not name: 116 reactions and 4 genes.
The model file names no subsystems; reactions are grouped by the subsystem or pathway that their identifiers have in BiGG, VMH, KEGG or MetaCyc, so a group may be only a fragment of its pathway.

1. Dihydroxyphenylacetaldehyde transport via diffusion (extracellular to periplasm)
   3,4-Dihydroxyphenylacetaldehyde [extracellular space] ⇌ 3,4-Dihydroxyphenylacetaldehyde [periplasm]

2. 3AMP transport via diffusion (extracellular to periplasm)
   3 AMP [extracellular space] ⇌ 3 AMP [periplasm]

3. 3CMP transport via diffusion (extracellular to periplasm)
   3 CMP [extracellular space] ⇌ 3 CMP [periplasm]

4. 3GMP transport via diffusion (extracellular to periplasm)
   Guanosine 3 phosphate [extracellular space] ⇌ Guanosine 3 phosphate [periplasm]

5. LalaDgluMdap (tripeptide) transport via diffusion (extracellular to periplasm)
   L-alanine-D-glutamate-meso-2,6-diaminoheptanedioate [extracellular space] ⇌ L-alanine-D-glutamate-meso-2,6-diaminoheptanedioate [periplasm]

6. 3UMP transport via diffusion (extracellular to periplasm)
   3 UMP [extracellular space] ⇌ 3 UMP [periplasm]

7. LalaDgluMdapDala (pentapeptide) transport via diffusion (extracellular to periplasm)
   L-alanine-D-glutamate-meso-2,6-diaminoheptanedioate-D-alanine [extracellular space] ⇌ L-alanine-D-glutamate-meso-2,6-diaminoheptanedioate-D-alanine [periplasm]

8. 4 hydroxyphenylacetate transport via diffusion extracellular to periplasm
   4 Hydroxyphenylacetic acid C8H8O3 [extracellular space] ⇌ 4 Hydroxyphenylacetic acid C8H8O3 [periplasm]

9. N-Acetyl-D-glucosamine transport via diffusion (extracellular to periplasm)
   N-Acetyl-D-glucosamine [extracellular space] ⇌ N-Acetyl-D-glucosamine [periplasm]

10. Cisaconitat transport via diffusion extracellular to periplasm
   Cis-Aconitate [extracellular space] ⇌ Cis-Aconitate [periplasm]

11. Acetate transport via diffusion (extracellular to periplasm)
   Acetate [extracellular space] ⇌ Acetate [periplasm]
   Genes: HAOEBK_02121

12. Adenine transport via diffusion (extracellular to periplasm)
   Adenine [extracellular space] ⇌ Adenine [periplasm]

13. AEP transport via diffusion extracellular to periplasm
   2-Aminoethylphosphonate [extracellular space] ⇌ 2-Aminoethylphosphonate [periplasm]

14. Agmatine transport via diffusion (extracellular to periplasm)
   Agmatine [extracellular space] ⇌ Agmatine [periplasm]

15. D-alanyl-D-alanine (DalaDala) transport via diffusion (extracellular to periplasm)
   D-Alanyl-D-alanine [extracellular space] ⇌ D-Alanyl-D-alanine [periplasm]

16. L-alanine transport via diffusion (extracellular to periplasm)
   L-Alanine [extracellular space] ⇌ L-Alanine [periplasm]

17. Arsenite transport via diffusion (extracellular to periplasm)
   Arsenite [extracellular space] ⇌ Arsenite [periplasm]

18. Butanesulfonate transport via diffusion (extracellular to periplasm)
   Butanesulfonate [extracellular space] ⇌ Butanesulfonate [periplasm]
   Genes: HAOEBK_02121

19. Butyrate transport via diffusion (extracellular to periplasm)
   Butyrate (n-C4:0) [extracellular space] ⇌ Butyrate (n-C4:0) [periplasm]
   Genes: HAOEBK_02121

20. Calcium (Ca+2) transport via diffusion (extracellular to periplasm), EC 3.6.3.8
   Calcium [extracellular space] ⇌ Calcium [periplasm]
   Genes: HAOEBK_02121

21. Cadmium (Cd+2) transport via diffusion (extracellular to periplasm)
   Cadmium [extracellular space] ⇌ Cadmium [periplasm]
   Genes: HAOEBK_02121

22. Citrate transport via diffusion (extracellular to periplasm)
   Citrate [extracellular space] ⇌ Citrate [periplasm]

23. Chloride (Cl-1) transport via diffusion (extracellular to periplasm)
   Chloride [extracellular space] ⇌ Chloride [periplasm]
   Genes: HAOEBK_02121

24. Chloramphenicol transport via diffusion (extracellular to periplasm)
   Chloramphenicol [extracellular space] ⇌ Chloramphenicol [periplasm]

25. CO2 transport via diffusion (extracellular to periplasm)
   CO2 [extracellular space] ⇌ CO2 [periplasm]
   Genes: HAOEBK_02121 (can also be spontaneous)

26. Cobalt (Co+2) transport via diffusion (extracellular to periplasm)
   Co2+ [extracellular space] ⇌ Co2+ [periplasm]
   Genes: HAOEBK_02121

27. L-carnitine transport via diffusion (extracellular to periplasm)
   L-Carnitine [extracellular space] ⇌ L-Carnitine [periplasm]

28. Copper (Cu+2) transport via diffusion (extracellular to periplasm)
   Copper [extracellular space] ⇌ Copper [periplasm]
   Genes: HAOEBK_02121

29. Copper (Cu+1) transport via diffusion (extracellular to periplasm)
   Cu+ [extracellular space] ⇌ Cu+ [periplasm]
   Genes: HAOEBK_02121

30. Cyanide transport via diffusion (extracellular to periplasm)
   Hydrogen cyanide [extracellular space] ⇌ Hydrogen cyanide [periplasm]

31. Decanoate transport via diffusion (extracellular to periplasm)
   Decanoate (n-C10:0) [extracellular space] ⇌ Decanoate (n-C10:0) [periplasm]

32. Dopamine transport via diffusion (extracellular to periplasm)
   Dopamine [extracellular space] ⇌ Dopamine [periplasm]

33. Doxorubicin transport via diffusion (extracellular to periplasm)
   Doxorubicin [extracellular space] ⇌ Doxorubicin [periplasm]

34. Ethanesulfonate transport via diffusion (extracellular to periplasm)
   Ethanesulfonate [extracellular space] ⇌ Ethanesulfonate [periplasm]
   Genes: HAOEBK_02121

35. Ethanol transport via diffusion (extracellular to periplasm)
   Ethanol [extracellular space] ⇌ Ethanol [periplasm]
   Genes: HAOEBK_02121

36. Iron (II) transport via diffusion (extracellular to periplasm)
   Fe2+ [extracellular space] ⇌ Fe2+ [periplasm]
   Genes: HAOEBK_02121 or HAOEBK_04728

37. Iron (III) transport via diffusion (extracellular to periplasm)
   Iron (Fe3+) [extracellular space] ⇌ Iron (Fe3+) [periplasm]
   Genes: HAOEBK_02121

38. Formate transport via diffusion (extracellular to periplasm)
   Formate [extracellular space] ⇌ Formate [periplasm]
   Genes: HAOEBK_02121

39. Fructoselysine transporter via diffusion (extracellular)
   Fructoselysine [extracellular space] ⇌ Fructoselysine [periplasm]

40. D-fructose transport via diffusion (extracellular to periplasm)
   D-Fructose [extracellular space] ⇌ D-Fructose [periplasm]

41. Fumarate transport via diffusion (extracellular to periplasm)
   Fumarate [extracellular space] ⇌ Fumarate [periplasm]

42. Fusidic acid transport via diffusion (extracellular to periplasm)
   Fusidic acid [extracellular space] ⇌ Fusidic acid [periplasm]

43. D-glucose 1-phosphate transport via diffusion
   D-Glucose 1-phosphate [extracellular space] ⇌ D-Glucose 1-phosphate [periplasm]

44. Glycero-3-phosphocholine transport via diffusion (extracellular to periplasm)
   Sn-Glycero-3-phosphocholine [extracellular space] ⇌ Sn-Glycero-3-phosphocholine [periplasm]

45. Glycero-3-phospho-1-inositol transport via diffusion (extracellular to periplasm)
   Sn-Glycero-3-phospho-1-inositol [extracellular space] ⇌ Sn-Glycero-3-phospho-1-inositol [periplasm]

46. Glycerophosphserine transport via diffusion (extracellular to periplasm)
   Glycerophosphoserine [extracellular space] ⇌ Glycerophosphoserine [periplasm]

47. D-galacturonate transport via diffusion (extracellular to periplasm)
   D-Galacturonate [extracellular space] ⇌ D-Galacturonate [periplasm]
   Genes: HAOEBK_02121

48. D-glucuronat transport via diffusion (extracellular to periplasm)
   D-Glucuronate [extracellular space] ⇌ D-Glucuronate [periplasm]
   Genes: HAOEBK_02121

49. L-glutamine transport via diffusion (extracellular to periplasm)
   L-Glutamine [extracellular space] ⇌ L-Glutamine [periplasm]

50. Glycerol-2-phosphate transport via diffusion (extracellular to periplasm)
   Glycerol 2-phosphate [extracellular space] ⇌ Glycerol 2-phosphate [periplasm]

51. Glycerol transport via diffusion (extracellular to periplasm)
   Glycerol [extracellular space] ⇌ Glycerol [periplasm]
   Genes: HAOEBK_02121

52. Glycine transport via diffusion (extracellular to periplasm)
   Glycine [extracellular space] ⇌ Glycine [periplasm]

53. Guanosine transport via diffusion (extracellular to periplasm)
   Guanosine [extracellular space] ⇌ Guanosine [periplasm]

54. Hydrogen peroxide transport via diffusion (external)
   Hydrogen peroxide [extracellular space] ⇌ Hydrogen peroxide [periplasm]
   Genes: none (spontaneous)

55. H2O transport via diffusion (extracellular to periplasm)
   H2O [extracellular space] ⇌ H2O [periplasm]
   Genes: HAOEBK_02121 or HAOEBK_03926 or HAOEBK_05057 (can also be spontaneous)

56. Hydrogen transport via diffusion (extracellular to periplasm)
   Hydrogen [extracellular space] ⇌ Hydrogen [periplasm]
   Genes: HAOEBK_02121

57. L-histidine transport via diffusion (extracellular to periplasm)
   L-Histidine [extracellular space] ⇌ L-Histidine [periplasm]

58. L-homoserine transport via diffusion (extracellular to periplasm)
   L-Homoserine [extracellular space] ⇌ L-Homoserine [periplasm]

59. Hexanoate transport via diffusion (extracellular to periplasm)
   Hexanoate (n-C6:0) [extracellular space] ⇌ Hexanoate (n-C6:0) [periplasm]

60. Hypoxanthine transport via diffusion (extracellular to periplasm)
   Hypoxanthine [extracellular space] ⇌ Hypoxanthine [periplasm]
   Genes: HAOEBK_02121

61. Proton transport via diffusion (extracellular to periplasm)
   H+ [extracellular space] ⇌ H+ [periplasm]
   Genes: HAOEBK_02121

62. Citrate transport via diffusion extracellular to periplasm
   Isocitrate [extracellular space] ⇌ Isocitrate [periplasm]

63. L-isoleucine transport via diffusion (extracellular to periplasm)
   L-Isoleucine [extracellular space] ⇌ L-Isoleucine [periplasm]
   Genes: HAOEBK_02121

64. Indole transport via diffusion (extracellular to periplasm)
   Indole [extracellular space] ⇌ Indole [periplasm]

65. Isethionate transport via diffusion (extracellular to periplasm)
   Isethionic acid [extracellular space] ⇌ Isethionic acid [periplasm]
   Genes: HAOEBK_02121

66. Potassium transport via diffusion (extracellular to periplasm)
   Potassium [extracellular space] ⇌ Potassium [periplasm]
   Genes: HAOEBK_02121

67. L-alanyl-L-glutamate transport via diffusion (extracellular to periplasm)
   L-alanine-L-glutamate [extracellular space] ⇌ L-alanine-L-glutamate [periplasm]

68. L-leucine transport via diffusion (extracellular to periplasm)
   L-Leucine [extracellular space] ⇌ L-Leucine [periplasm]
   Genes: HAOEBK_02121

69. L-lysine transport via diffusion (extracellular to periplasm)
   L-Lysine [extracellular space] ⇌ L-Lysine [periplasm]
   Genes: HAOEBK_02121

70. Malate transport via diffusion (extracellular to periplasm)
   L-Malate [extracellular space] ⇌ L-Malate [periplasm]

71. D-mannose transport via diffusion (extracellular to periplasm)
   D-Mannose [extracellular space] ⇌ D-Mannose [periplasm]

72. Melibiose transport via diffusion (extracellular to periplasm)
   Melibiose [extracellular space] ⇌ Melibiose [periplasm]

73. Methanol transport via diffusion (extracellular to periplasm)
   Methanol [extracellular space] ⇌ Methanol [periplasm]
   Genes: HAOEBK_02121 (can also be spontaneous)

74. Magnesium (Mg+2) transport via diffusion (extracellular to periplasm)
   Magnesium [extracellular space] ⇌ Magnesium [periplasm]
   Genes: HAOEBK_02121

75. Manganese (Mn+2) transport via diffusion (extracellular to periplasm)
   Manganese [extracellular space] ⇌ Manganese [periplasm]
   Genes: HAOEBK_02121

76. Molybdate transport via diffusion (extracellular to periplasm)
   Molybdate [extracellular space] ⇌ Molybdate [periplasm]
   Genes: HAOEBK_02121

77. Methanesulfonate transport via diffusion (extracellular to periplasm)
   Methanesulfonate [extracellular space] ⇌ Methanesulfonate [periplasm]
   Genes: HAOEBK_02121

78. Sodium transport via diffusion (extracellular to periplasm)
   Sodium [extracellular space] ⇌ Sodium [periplasm]
   Genes: HAOEBK_02121

79. Ammonia transport via diffusion (extracellular to periplasm)
   Ammonium [extracellular space] ⇌ Ammonium [periplasm]
   Genes: HAOEBK_02121 (can also be spontaneous)

80. Nickel transport via diffusion (extracellular to periplasm)
   Nickel [extracellular space] ⇌ Nickel [periplasm]
   Genes: HAOEBK_02121

81. Nitrite transport via diffusion (extracellular to periplasm)
   Nitrite [extracellular space] ⇌ Nitrite [periplasm]
   Genes: HAOEBK_02121

82. Nitrate transport via diffusion (extracellular to periplasm)
   Nitrate [extracellular space] ⇌ Nitrate [periplasm]
   Genes: HAOEBK_02121

83. Oxygen transport via diffusion (extracellular to periplasm)
   O2 [extracellular space] ⇌ O2 [periplasm]
   Genes: none (spontaneous)

84. Oxaloacetate transport via diffusion extracellular to periplasm, EC 5.3.2.2
   Oxaloacetate [extracellular space] ⇌ Oxaloacetate [periplasm]

85. Octanoate transport via diffusion (extracellular to periplasm)
   Octanoate (n-C8:0) [extracellular space] ⇌ Octanoate (n-C8:0) [periplasm]

86. Ornithine transport via diffusion (extracellular to periplasm)
   Ornithine [extracellular space] ⇌ Ornithine [periplasm]

87. Orotate transport via diffusion (extracellular to periplasm)
   Orotate [extracellular space] ⇌ Orotate [periplasm]

88. Phenethylamine transport via diffusion (extracellular to periplasm)
   Phenethylamine [extracellular space] ⇌ Phenethylamine [periplasm]

89. Phosphate transport via diffusion (extracellular to periplasm)
   Phosphate [extracellular space] ⇌ Phosphate [periplasm]
   Genes: HAOEBK_02121

90. Propionate transport via diffusion
   Propionate (n-C3:0) [extracellular space] ⇌ Propionate (n-C3:0) [periplasm]
   Genes: HAOEBK_02121

91. L-Prolinylglycine transport via diffusion (extracellular to periplasm)
   L-Prolinylglycine [extracellular space] ⇌ L-Prolinylglycine [periplasm]

92. L-proline transport via diffusion (extracellular to periplasm)
   L-Proline [extracellular space] ⇌ L-Proline [periplasm]

93. Putrescine transport via diffusion (extracellular to periplasm)
   Putrescine [extracellular space] ⇌ Putrescine [periplasm]

94. Pyruvate transport via diffusion (extracellular to periplasm)
   Pyruvate [extracellular space] ⇌ Pyruvate [periplasm]
   Genes: HAOEBK_02121

95. Ribose 5-phosphate transport via diffusion (extracellular to periplasm)
   Alpha-D-Ribose 5-phosphate [extracellular space] ⇌ Alpha-D-Ribose 5-phosphate [periplasm]

96. Selenate transport via diffusion (extracellular to periplasm)
   Selenate [extracellular space] ⇌ Selenate [periplasm]

97. Selenite transport via diffusion (extracellular to periplasm)
   Selenite [extracellular space] ⇌ Selenite [periplasm]

98. Sulfite transport via diffusion (extracellular to periplasm)
   Sulfite [extracellular space] ⇌ Sulfite [periplasm]
   Genes: HAOEBK_02121

99. Sulfate transport via diffusion (extracellular to periplasm)
   Sulfate [extracellular space] ⇌ Sulfate [periplasm]
   Genes: HAOEBK_02121

100. Succinate transport via diffusion (extracellular to periplasm)
   Succinate [extracellular space] ⇌ Succinate [periplasm]

101. Sucrose transport transport via diffusion (extracellular to periplasm)
   Sucrose [extracellular space] ⇌ Sucrose [periplasm]

102. Sulfoaceate transport via diffusion (extracellular to periplasm)
   Sulfoacetate [extracellular space] ⇌ Sulfoacetate [periplasm]
   Genes: HAOEBK_02121

103. Taurine transport via diffusion (extracellular to periplasm)
   Taurine [extracellular space] ⇌ Taurine [periplasm]
   Genes: HAOEBK_02121

104. Thiocyanate transport via diffusion (extracellular to periplasm)
   Thiocyanate [extracellular space] ⇌ Thiocyanate [periplasm]

105. Thiamine transport via diffusion (extracellular to periplasm)
   Thiamin [extracellular space] ⇌ Thiamin [periplasm]

106. Thymine transport via diffusion (extracellular to periplasm)
   Thymine [extracellular space] ⇌ Thymine [periplasm]

107. Trehalose transport via diffusion (extracellular to periplasm)
   Trehalose [extracellular space] ⇌ Trehalose [periplasm]

108. Thiosulfate transport via diffusion (extracellular to periplasm)
   Thiosulfate [extracellular space] ⇌ Thiosulfate [periplasm]
   Genes: HAOEBK_02121

109. Tetracycline transport via diffusion (extracellular to periplasm)
   Tetracycline [extracellular space] ⇌ Tetracycline [periplasm]

110. UMP transport via diffusion (extracellular to periplasm)
   UMP [extracellular space] ⇌ UMP [periplasm]

111. Uric acid transport
   Urate [extracellular space] ⇌ Urate [periplasm]

112. Uracil transport via diffusion (extracellular to periplasm)
   Uracil [extracellular space] ⇌ Uracil [periplasm]

113. L-valine transport via diffusion (extracellular to periplasm)
   L-Valine [extracellular space] ⇌ L-Valine [periplasm]
   Genes: HAOEBK_02121

114. L-xylulose transport via diffusion (extracellular to periplasm)
   L-Xylulose [extracellular space] ⇌ L-Xylulose [periplasm]

115. D-xylose transport via diffusion (extracellular to periplasm)
   D-Xylose [extracellular space] ⇌ D-Xylose [periplasm]

116. Zinc (Zn+2) transport via diffusion (extracellular to periplasm)
   Zinc [extracellular space] ⇌ Zinc [periplasm]
   Genes: HAOEBK_02121

Genes: HAOEBK_02121, HAOEBK_04728, HAOEBK_03926, HAOEBK_05057

Subsystem: Transport, Outer Membrane Porin